Exchange and demand reactions in an organism or community that the file does not name
Subsystem of SRR9220104.asm1 (Gibbons-Lab/2021_microbiome_course_data), a genome-scale metabolic model of an organism or community that the file does not name. It holds 460 reactions.

Boundary reactions, cytosol, leaves the system: 2-Octaprenyl-6-hydroxyphenol; P-Cresol; S-Adenosyl-4-methylthio-2-oxobutanoate; Heme O C49H56FeN4O5; Lipoate (protein bound); Siroheme.
Boundary reactions, extracellular space, both ways: (R)-Propane-1,2-diol; (S)-Propane-1,2-diol; 1,4-alpha-D-glucan; 1,5-Diaminopentane; 2',3'-Cyclic AMP; 2',3'-Cyclic CMP; 2',3'-Cyclic GMP; 2',3'-Cyclic UMP; 2,3-diaminopropionate; 2,5-diketo-D-gluconate; Meso-2,6-Diaminoheptanedioate; 2-Aminoethylphosphonate; 2-Dehydro-3-deoxy-D-gluconate; 2 Hydroxymethyl phenol; N 2 methyl 3 5 dinitrophenyl 4 methyl 3 5 dinitroaniline; D-Glycerate 2-phosphate; 2-Phosphoglycolate; 3,4-Dihydroxyphenylacetaldehyde; N N bis 3 5 dinitrotolyl amine; 3 AMP; 3 CMP; Guanosine 3 phosphate; 3 Hydroxy 4 acetylthiobutanoic acid; 3-hydroxycinnamic acid; 3 Hydroxyphenylacetic acid C8H8O3; 3-(3-hydroxy-phenyl)propionate; 3-Methylbutanoic acid; 3-Phospho-D-glycerate; 3 UMP; 4-Aminobutanoate; 4-aminobenzoyl-glutamate; 4-Amino-5-hydroxymethyl-2-methylpyrimidine; 4-Hydroxy-benzyl alcohol; 4 Hydroxyphenylacetic acid C8H8O3; 4-Hydroxyphenylacetaldehyde; 4-Hydroxyphenylacetate; Trans 4 Hydroxy L proline; 4-Hydroxy-L-threonine; 4 Oxopentanoate; 5-Dehydro-D-gluconate; 5'-deoxyribose; 5-Methylthio-5-deoxy-D-ribulose 1-phosphate; 5-Methylthio-D-ribose; 6 Aminopenicillanic acid; 6 acetylthiohexanoic acid; L-alanine-D-glutamate-meso-2,6-diaminoheptanedioate-D-alanine; L-alanine-D-glutamate-meso-2,6-diaminoheptanedioate; L-alanine-D-glutamate; L-alanine-L-glutamate; L-Cysteate; Acetate; Acetoacetate; Acetaldehyde; N-Acetyl-D-galactosamine 1-phosphate; N-Acetyl-D-galactosamine; N-Acetyl-D-glucosamine 1-phosphate; N-Acetyl-D-glucosamine; N-Acetyl-D-mannosamine; N-Acetylmuramate; N-Acetylneuraminate; Cis-Aconitate; O-Acetyl-L-serine; R Acetoin; Acetamide; Adenine; Adenosine; Agmatine; Aminoimidazole-riboside; 2-Oxoglutarate; Beta-Alanine; Ala L asp L; Ala L glu L; Ala-L-Thr-L; D-Alanine; L-Alanine; Ala-Gln; Ala-His; Ala-Leu; D-Alanyl-D-alanine; L-alanylglycine; L alaninylhistidine; L alaninylleucine; L alaninylthreonine; L alaninyltryptophan; D-Allose; Allantoin; AMP; N-Acetyl-D-glucosamine(anhydrous)N-Acetylmuramic acid; D Arabinose; L-Arabinose; Arbutin; L-Arginine; L-Ascorbate; L-Asparagine; Arsenite; Arsenate; L-Aspartate; Biotin; Butyrate (n-C4:0); Butanesulfonate; Butanesulfonate; Benzoate; Benzyl alcohol; Calcium; L-Carnosine; Catechol; Cellobiose; Cys Gly; Choline; Choline sulfate; N,N'-diacetylchitobiose; Citrate; Chloride; Carboxymycobactin T (R=8 carbon, final carbon is carboxyl group); CMP; CO2; Co2+; Coprogen; Coprogen unloaded (no Fe(III)); Creatine cytosol; L-Carnitine; Cytosine; Crotonobetaine; Copper; Cu+; Hydrogen cyanide; Cyanate; D-Cysteine; L-Cysteine; Cytidine; Diacetylchitobiose; Deoxyadenosine; DAMP; Decanoate (n-C10:0); DCMP; Deoxycytidine; Dodecanoate (n-C12:0); DGMP; Deoxyguanosine; Dihydroxyacetone; DIMP C10H12N4O7P; Deoxyinosine; Dimethyl sulfide; Dimethyl sulfoxide; Dopamine; Deoxyribose; DTMP; DUMP; Deoxyuridine; 1-deoxy-D-xylulose.
Boundary reactions, extracellular space, both ways: D-Xylonate; Enterochelin; Ethanolamine; Ethanesulfonate; Ethanesulfonate; Ethanol; D-Fructose 6-phosphate; Flavin adenine dinucleotide oxidized; Formaldehyde; Iron(III) chelated carboxymycobactin T (R=8 carbon, final carbon is carboxyl group); Fe2+; Iron (Fe3+); Fe(III)dicitrate; 2-3-dihydroxybenzoylserine trimer-Fe-III; Ferric 2,3-dihydroxybenzoylserine; Fe(III)hydroxamate; Fe(III)hydoxamate, unloaded; Ferrypyoverdine P putida KT2440 specific; Fe-enterobactin; Generic ferrioxamine-Fe-III; Ferroxamine minus Fe(3); FMN C17H19N4O9P; Folate; Formate; N-Formimidoyl-L-glutamate; Formamide; D-Fructose; Fructoselysine; D-Fructuronate; L-Fucose; Fumarate; D-Glucose 1-phosphate; Sn-Glycero-3-phosphocholine; Sn-Glycero-3-phosphoethanolamine; Glycerophosphoglycerol; Sn-Glycero-3-phospho-1-inositol; Glycerophosphoserine; D-Glucose 6-phosphate; Alpha-D-Galactose 1-phosphate; Beta D-Galactose; D-Galactose; D Galactosamine C6H13NO5; D-Galactarate; D-Galactonate; L-Galactonate; D Galactarate; Galactitol; D-Galacturonate; D-Glucosamine 6-phosphate; D-Glucosamine; GDP; D-Glucose; Alpha D-glucose; D-Gluconate; D-Glucarate; D-Glucuronate 1-phosphate; D-Glucuronate; L-Glutamine; L-Glutamate; Beta-1,3/1,4-glucan (Barley, n=4, Glc beta1->3,4 Glc); Beta-1,3/1,4-glucan (Barley, n=6, Glc beta1->3,4 Glc); Gly asn L; Gly asp L; Gly-Cys; Glycine; Gly-Gln; Gly glu L; Gly-Leu; Gly-Met; Gly-Phe; Gly pro L C7H12N2O3; Gly-Tyr; D-Glyceraldehyde; Glycine betaine; Glycerol 2-phosphate; Glycerol 3-phosphate; (R)-Glycerate; Glycerol; Glycolate; L glycinylglutamine; L glycinylglutamate; Glycylglycine; Glycine-glycine-glutamine tripeptide; L Glycinylmethionine; Glycylphenylalanine; L glycinylserine; GMP; Guanosine; Oxidized glutathione; Reduced glutathione; GTP; Guanine; Hydrogen; Hydrogen peroxide; H2O; Hydrogen sulfide; H+; Bicarbonate; Hexadecanoate (n-C16:0); Hexadecenoate (n-C16:1); Hexanesulfonate; L-Histidine; L histidinylglycine; L histidinylhistidine; L-Homoserine; Heptanoate; Hydroquinone; Hexanoate (n-C6:0); Hypoxanthine; Isobutanol; Isocitrate; L-Idonate; L-Isoleucine; IMP; Indole 3 acetate; Indole; Myo-Inositol; Inosine; Isethionic acid; Iron bound extracellular staphyloferrin A; Iron bound extracellular staphyloferrin B; Isethionate; Potassium; D-Lactate; L-Lactate; Lactose; L-Leucine; Leucylleucine; Lipoate; Laminaribiose; Linoleic acid (all cis C18:2) n-6; L-Lysine; Lysine-glutamine-glycine tripeptide; L-Lyxose; M-Xylene; Alpha Methyl D glucoside; D-Malate; L-Malate; Maltose; Maltoheptaose; Maltohexaose; Maltopentaose; Maltotriose; Maltotetraose; D-Mannose 6-phosphate; D-Mannose; 2(alpha-D-Mannosyl)-D-glycerate; Beta Methylglucoside; Melibiose; Methanol.
Boundary reactions, extracellular space, both ways: Met L ala L C8H16N2O3S; D-Methionine; L-Methionine; 1-O-methyl-Beta-D-glucuronate; L methionine R oxide; L Methionine S oxide; L-methionine-R-sulfoxide; L-Methionine Sulfoxide; Magnesium; Myo-Inositol hexakisphosphate; S-Methyl-L-methionine; Manganese; D-Mannitol; Molybdate; Methanesulfonate; (2R,4S)-2-methyl-2,3,3,4-tetrahydroxytetrahydrofuran; Nitrous oxide; Nicotinate; Ammonium; NMN; Nitrite; Nitrate; Nitric oxide; Nonanoate; O2; Superoxide anion; Oxaloacetate; Octadecanoate (n-C18:0); Octadecenoate (n-C18:1); Octanoate (n-C8:0); D-Ornithine; L Ornithine; Ornithine; Orotate; P-methyltoluene; Phenylacetic acid; Phenylacetaldehyde; Phenylethyl alcohol; Phenethylamine; Penicillin G C16H18N2O4S; Pentanesulfonate; Phosphoenolpyruvate; L-Phenylalanine; 10 Phenyldecanoic acid; 7 Phenylheptanoic acid; 6 Phenylhexanoic acid; Protoheme; 9 Phenylnonanoic acid; 8 Phenyloctanoic acid; 5 phenylvaleric acid; Phosphate; Pimelate; (R)-Pantothenate; Propionate (n-C3:0); Propanal; Phosphonate; Diphosphate; Phenylpropanoate; Phosphonate; L-Proline; L-Prolinylglycine; Proline-histidine-glutamine tripeptide; Psicoselysine; O-Phospho-L-serine; Pseudouridine; Pentanoate; Putrescine; Petroselaidic acid; Pyridoxamine; Pyridoxal; Pyridoxine; Pyoverdine P putida specific; Pyruvate; Quinate; Alpha-D-Ribose 5-phosphate; Raffinose; D-Ribose; Riboflavin C17H20N4O6; L-Rhamnose; N Ribosylnicotinamide; Sulfur; Salicylate; Salmochelin-S2-Fe-III; Salmochelin-S4; Salmochelin-S4-Fe-III; Salmochelin-SX; Salicin; D-Sorbitol; Selenate; D-Serine; L-Serine; Serine-glutamine-glycine tripeptide; Siroheme; Shikimate; Selenite; Sulfite; Sulfate; Spermidine; Staphyloferrin A; Staphyloferrin B; Succinate; Sucrose; Sulfoacetate; Sulfoacetate; D-Tagatose; D-tartrate; L-tartrate; Taurine; Thiocyanate; Tetrathionate; Tagatose; Thiamin; L-Threonine; L-Threonine O-3-phosphate; Thymine; Thymidine; Trimethylamine; Trimethylamine N-oxide; 2 4 6 Trinitrotoluene; Toluene; Trehalose; L-Tryptophan; Thiosulfate; Tetradecanoate (n-C14:0); Tetradecenoate (n-C14:1); Trithionate; Tyramine; L-Tyrosine; Phosphotyrosine; UDP-N-acetyl-D-glucosamine; Undecaprenyl diphosphate; Undecaprenyl phosphate; UDP-N-acetyl-D-galactosamine; UDPglucose; UDPgalactose; UDP-D-glucuronate; UMP; Uracil; Urate; Urea; Uridine; Vaccenic acid; D Valine; L-Valine; Vanillin; Xanthine; Xanthosine 5'-phosphate; Xanthosine; Xylotriose; D-Xylose.
Boundary reactions, extracellular space, both ways: Xylan (4 backbone units, 1 glcur side chain); Xylobiose; L-Xylulose; Zinc.